Pathway: Amino sugar and nucleotide sugar metabolism - Wolbachia endosymbiont of Diaphorina citri
KEGG pathway wenc00520
Organism: Wolbachia endosymbiont of Diaphorina citri (Prokaryotes > Bacteria > Alphaproteobacteria > Wolbachia)
Projected from a reference pathway through KEGG orthologs, so not all of it need apply to this organism.
Only part of this genome's gene assignments is listed here.
Class: Metabolism > Glycan biosynthesis and metabolism

UDP-MurNAc biosynthesis, Fru-6P => UDP-MurNAc (module M00995, partly present)
(1) D-Fructose 6-phosphate => D-Glucosamine 6-phosphate. L-Glutamine + D-Fructose 6-phosphate <=> L-Glutamate + D-Glucosamine 6-phosphate (R00768, EC 2.6.1.16). Catalysed by glutamine---fructose-6-phosphate transaminase (isomerizing): glmS (FK497_01275).
(2) D-Glucosamine 6-phosphate <=> alpha-D-Glucosamine 1-phosphate. Reaction R02060.
(3) alpha-D-Glucosamine 1-phosphate => N-Acetyl-alpha-D-glucosamine 1-phosphate. Acetyl-CoA + alpha-D-Glucosamine 1-phosphate <=> CoA + N-Acetyl-alpha-D-glucosamine 1-phosphate (R05332, EC 2.3.1.157). Catalysed by bifunctional UDP-N-acetylglucosamine pyrophosphorylase / glucosamine-1-phosphate N-acetyltransferase: FK497_01765.
(4) N-Acetyl-alpha-D-glucosamine 1-phosphate => UDP-N-acetyl-alpha-D-glucosamine. UTP + N-Acetyl-alpha-D-glucosamine 1-phosphate <=> Diphosphate + UDP-N-acetyl-alpha-D-glucosamine (R00416, EC 2.7.7.23). Catalysed by bifunctional UDP-N-acetylglucosamine pyrophosphorylase / glucosamine-1-phosphate N-acetyltransferase: FK497_01765.
(5) UDP-N-acetyl-alpha-D-glucosamine => UDP-N-acetyl-3-(1-carboxyvinyl)-D-glucosamine. Phosphoenolpyruvate + UDP-N-acetyl-alpha-D-glucosamine <=> UDP-N-acetyl-3-(1-carboxyvinyl)-D-glucosamine + Orthophosphate (R00660, EC 2.5.1.7). Catalysed by UDP-N-acetylglucosamine 1-carboxyvinyltransferase: murA (FK497_03760).
(6) UDP-N-acetyl-3-(1-carboxyvinyl)-D-glucosamine => UDP-N-acetylmuramate. UDP-N-acetylmuramate + NAD+ <=> UDP-N-acetyl-3-(1-carboxyvinyl)-D-glucosamine + NADH + H+ (R03191, EC 1.3.1.98). Catalysed by UDP-N-acetylmuramate dehydrogenase: murB (FK497_03975). Alternatively: UDP-N-acetylmuramate + NADP+ <=> UDP-N-acetyl-3-(1-carboxyvinyl)-D-glucosamine + NADPH + H+ (R03192, EC 1.3.1.98). Catalysed by UDP-N-acetylmuramate dehydrogenase: murB.
